Parageobacillus_toebii_MAG_03_testmultiplegenomes (TheMEMOLab/SalmonMicrobialGenomeAtlas_SMGA): Glyoxylate and dicarboxylate metabolism
Organism: Parageobacillus toebii
10 reactions and 10 genes.
The model file names no subsystems; reactions are grouped by the subsystem or pathway that their identifiers have in BiGG, VMH, KEGG or MetaCyc, so a group may be only a fragment of its pathway.

reaction | equation | compartment | EC | gene rule | PMID
hydrogen peroxide hydrogen peroxide oxidoreductase | 2 H2O + O2 → 2 Hydrogen peroxide | cytosol | 1.11.1.21, 1.11.1.6 | Parageobacillus_toebii_MAG_03__testmultiplegenomes.RAST.CDS.2913 | -
isocitrate glyoxylate lyase succinate forming | Isocitrate → Glyoxylate + Succinate | cytosol | 4.1.3.1 | Parageobacillus_toebii_MAG_03__testmultiplegenomes.RAST.CDS.821 | -
glycolate NADP plus oxidoreductase | H+ + Nicotinamide adenine dinucleotide phosphate - reduced + Glyoxylate → Nicotinamide adenine dinucleotide phosphate + Glycolate | cytosol | 1.1.1.26, 1.1.1.79 | Parageobacillus_toebii_MAG_03__testmultiplegenomes.RAST.CDS.3213 or Parageobacillus_toebii_MAG_03__testmultiplegenomes.RAST.CDS.3213 | -
Glycolate oxygen 2 oxidoreductase | O2 + Glycolate → Hydrogen peroxide + Glyoxylate | cytosol | 1.1.3.15 | Parageobacillus_toebii_MAG_03__testmultiplegenomes.RAST.CDS.2348 and Parageobacillus_toebii_MAG_03__testmultiplegenomes.RAST.CDS.3112 | -
Glycolate NAD plus oxidoreductase | H+ + Nicotinamide adenine dinucleotide - reduced + Glyoxylate → Nicotinamide adenine dinucleotide + Glycolate | cytosol | 1.1.1.26, 1.1.1.29, 1.1.99.14 | Parageobacillus_toebii_MAG_03__testmultiplegenomes.RAST.CDS.3213 | -
10 Formyltetrahydrofolate amidohydrolase | H2O + 10-Formyltetrahydrofolate → H+ + Formate + 5,6,7,8-Tetrahydrofolate | cytosol | 3.5.1.10 | Parageobacillus_toebii_MAG_03__testmultiplegenomes.RAST.CDS.954 | -
Formate NAD plus oxidoreductase | Nicotinamide adenine dinucleotide + Formate → CO2 + Nicotinamide adenine dinucleotide - reduced | cytosol | 1.17.1.9, 1.2.1.2 | Parageobacillus_toebii_MAG_03__testmultiplegenomes.RAST.CDS.1490 or Parageobacillus_toebii_MAG_03__testmultiplegenomes.RAST.CDS.2188 | -
hydroxypyruvate aldose ketose isomerase | Hydroxypyruvate ⇌ 2-Hydroxy-3-oxopropanoate | cytosol | 5.3.1.22 | Parageobacillus_toebii_MAG_03__testmultiplegenomes.RAST.CDS.369 | -
Glycerate NAD plus oxidoreductase | Nicotinamide adenine dinucleotide + glyc_R ⇌ H+ + Nicotinamide adenine dinucleotide - reduced + 2-Hydroxy-3-oxopropanoate | cytosol | 1.1.1.60 | Parageobacillus_toebii_MAG_03__testmultiplegenomes.RAST.CDS.1305 | -
Glycerate NADP plus oxidoreductase | Nicotinamide adenine dinucleotide phosphate + glyc_R ⇌ H+ + Nicotinamide adenine dinucleotide phosphate - reduced + 2-Hydroxy-3-oxopropanoate | cytosol | 1.1.1.60 | Parageobacillus_toebii_MAG_03__testmultiplegenomes.RAST.CDS.1305 | -